Cysteine and methionine metabolism in Saccharomyces cerevisiae S288C
Subsystem of The Consensus Genome-Scale Metabolic Model of Yeast (hongzhonglu/digital_cell_course), a genome-scale metabolic model of Saccharomyces cerevisiae S288C. It holds 31 reactions and 32 genes.

reaction | equation | compartment | EC | gene rule | PMID
r_0075: 5'-methylthioadenosine phosphorylase | 5'-S-methyl-5'-thioadenosine + phosphate -> adenine + S-methyl-5-thio-alpha-D-ribose 1-phosphate | cytoplasm | 2.4.2.28 | MEU1 | 14506228
r_0087: 5-methylthioribose-1-phosphate isomerase | S-methyl-5-thio-alpha-D-ribose 1-phosphate <-> S-methyl-5-thio-D-ribulose 1-phosphate | cytoplasm | - | MRI1 | 14506228
r_0086: 5-methylthio-5-deoxy-D-ribulose 1-phosphate dehydratase | S-methyl-5-thio-D-ribulose 1-phosphate -> 5-(methylsulfanyl)-2,3-dioxopentyl phosphate + H2O | cytoplasm | - | MDE1 | 14506228
r_0013: 2,3-diketo-5-methylthio-1-phosphopentane degradation reaction | 5-(methylsulfanyl)-2,3-dioxopentyl phosphate + 3 H2O -> 4-methylthio-2-oxobutanoate + formate + 6 H+ + phosphate | cytoplasm | 1.13.11.54, 3.1.3.77 | UTR4 and ADI1 | 14506228
r_0026: 2-keto-4-methylthiobutyrate transamination | 4-methylthio-2-oxobutanoate + L-glutamate -> 2-oxoglutarate + L-methionine | cytoplasm | - | BAT1 or BAT2 or ARO8 or ARO9 | 14506228
r_4355: 2-aminobutanoate:2-oxoglutarate aminotransferase | 2-oxobutanoate + L-glutamate <-> 2-oxoglutarate + 2-aminobutanoate | cytoplasm | 2.6.1.42 | - | -
r_0726: methionine adenosyltransferase | ATP + H2O + L-methionine -> diphosphate + phosphate + S-adenosyl-L-methionine | cytoplasm | 2.5.1.6 | SAM2 or SAM1 | 194884
r_0359: diphthine synthase | 2-(3-amino-3-carboxypropyl)-L-histidine + S-adenosyl-L-methionine -> 2-[3-carboxy-3-(methylammonio)propyl]-L-histidine + H+ + S-adenosyl-L-homocysteine | cytoplasm | 2.1.1.314 | DPH5 | 1508200
r_0144: adenosylhomocysteinase | H2O + S-adenosyl-L-homocysteine -> adenosine + L-homocysteine | cytoplasm | 3.3.1.1 | SAH1 | 15556636
r_0085: 5-methyltetrahydropteroyltriglutamate-homocysteine S-methyltransferase | 5-methyltetrahydropteroyltri-L-glutamic acid + L-homocysteine -> L-methionine + tetrahydropteroyltri-L-glutamic acid | cytoplasm | 2.1.1.14 | MET6 | 3542720
r_4186: L-methionine:thioredoxin-disulfide S-oxidoreductase | H2O + L-methionine + TRX1 disulphide <-> H+ + TRX1 + L-methionine (S)-S-oxide | cytoplasm | 1.8.4.11 | MXR1 | -
r_4202: L-methionine:oxidized-thioredoxin S-oxidoreductase | H2O + L-methionine + TRX1 disulphide <-> H+ + TRX1 + L-Methionine S-oxide | cytoplasm | 1.8.4.14 | YKL069W | -
r_4397: N-Acyl-Aliphatic-L-Amino Acid Amidohydrolase | H2O + N(alpha)-acetyl-L-methionine <-> acetate + L-methionine | cytoplasm | 3.5.1.14 | - | -
r_0544: homocysteine S-methyltransferase | L-homocysteine + S-adenosyl-L-methionine -> H+ + L-methionine + S-adenosyl-L-homocysteine | cytoplasm | 2.1.1.10 | MHT1 or SAM4 | 11013242
r_0727: methionine synthase | 5-methyltetrahydrofolate + L-homocysteine -> L-methionine + THF | cytoplasm | 2.1.1.14 | MET6 | 16083849
r_4484: O4-succinyl-L-homoserine:hydrogen sulfide S-(3-amino-3-carboxypropyl)transferase; O-succinyl-L-homoserine succinate-lyase (adding hydrogen sulfide) | hydrogen sulfide + O-succinyl-L-homoserine <-> L-homocysteine + succinate | cytoplasm | 2.5.1.-, 2.5.1.48 | STR2 or HSU1 or YML082W | -
r_0815: O-succinylhomoserine lyase (L-cysteine) | L-cysteine + O-succinyl-L-homoserine <-> H+ + L-cystathionine + succinate | cytoplasm | 4.4.1.1 | HSU1 or YML082W or CYS3 | 8511969
r_0308: cystathionine b-lyase | H2O + L-cystathionine -> ammonium + L-homocysteine + pyruvate | cytoplasm | 4.4.1.8 | IRC7 or STR3 | 10922376
r_0310: cystathionine g-lyase | H2O + L-cystathionine -> 2-oxobutanoate + ammonium + L-cysteine | cytoplasm | 4.4.1.1 | CYS3 | 1577698
r_0311: cystathionine gamma-synthase | L-cysteine + O-acetyl-L-homoserine -> acetate + H+ + L-cystathionine | cytoplasm | 2.5.1.48 | STR2 | 10821189
r_4380: Amino-Acid N-Acetyltransferase | coenzyme A + H+ + N-acetyl-L-cysteine <-> acetyl-CoA + L-cysteine | cytoplasm | - | - | -
r_0549: homoserine O-trans-acetylase | acetyl-CoA + L-homoserine -> coenzyme A + O-acetyl-L-homoserine | cytoplasm | 2.3.1.31 | MET2 | 16232856
r_0812: O-acetylhomoserine (thiol)-lyase | methanethiol + O-acetyl-L-homoserine -> acetate + H+ + L-methionine | cytoplasm | 2.5.1.47, 2.5.1.49 | MET17 | 15042590
r_0813: O-acetylhomoserine (thiol)-lyase | hydrogen sulfide + O-acetyl-L-homoserine -> acetate + L-homocysteine | cytoplasm | 2.5.1.47, 2.5.1.49 | MET17 | 15042590
r_0992: serine O-acetyltransferase | acetyl-CoA + L-serine -> coenzyme A + O-acetyl-L-serine | cytoplasm | - | ARD1 and NAT1 and NAT5 | 8335636
r_0312: cysteine synthase | hydrogen sulfide + O-acetyl-L-serine -> acetate + L-cysteine | cytoplasm | 2.5.1.47, 2.5.1.49 | MET17 | 21623372, 7765825
r_4249: O3-acetyl-L-serine:hydrogen-sulfide 2-amino-2-carboxyethyltransferase; O3-acetyl-L-serine acetate-lyase (adding hydrogen sulfide) | O-acetyl-L-serine + hydrogen sulfide <-> acetate + L-cysteine | mitochondrion | 2.5.1.47 | MCY1 | -
r_4274: O-Succinyl-L-homoserine succinate-lyase (deaminating; 2-oxobutanoate-forming) | H2O + O-succinyl-L-homoserine -> 2-oxobutanoate + ammonium + H+ + succinate | cytoplasm | 2.5.1.48 | HSU1 or YML082W | -
r_4325: Iron sulfur cluster assembly protein 2, mitochondrial (Iron sulfur cluster scaffold protein 2) | S-sulfanyl-[L-cysteine desulfurase] + [disordered-form [Fe-S] cluster scaffold protein] -> S-sulfanyl-[cysteine desulfurase]-[disordered-form scaffold protein] complex | mitochondrion | - | ISU2 or ISU1 | -
r_4374: 3-Sulfino-L-alanine 4-carboxy-lyase | H2O + 3-sulfino-L-alanine -> H+ + L-alanine + sulphite | cytoplasm | 3.13.1.- | - | -
r_4411: L-cysteate bisulfite-lyase (deaminating) | H2O + L-cysteate -> ammonium + H+ + pyruvate + sulphite | cytoplasm | 4.4.1.25 | - | -